AGORA2 Prevotella maculosa DSM 19339 JCM 15638: Vitamin B6 metabolism
Organism: Prevotella maculosa DSM 19339 JCM 15638
8 reactions and 7 genes.
Reactions are grouped by the subsystem they have in other AGORA2 strains.

1. Erythrose 4-phosphate dehydrogenase, EC 1.2.1.72
   D-Erythrose 4-phosphate + Water + Nicotinamide adenine dinucleotide <-> 4-Phospho-D-erythronate + 2 proton + Nicotinamide adenine dinucleotide - reduced  (cytoplasm)
   Genes: H164_RS0104880
   MetaNetX MNXR1822

2. Pyridoxine biosynthesis glutamine amidotransferase, EC 2.4.2.-
   Glyceraldehyde 3-phosphate + L-glutamine + D-ribulose 5-phosphate(2-) -> L-glutamate + 3 Water + proton + hydrogenphosphate + Pyridoxal 5-phosphate  (cytoplasm)
   Genes: H164_RS0102315 or H164_RS0102310
   MetaNetX MNXR79873

3. O-Phospho-4-hydroxy-L-threonine:2-oxoglutarate aminotransferase, EC 2.6.1.52
   L-glutamate + 2-Oxo-3-hydroxy-4-phosphobutanoate <-> 2-Oxoglutarate + O-Phospho-4-hydroxy-L-threonine  (cytoplasm)
   Genes: H164_RS0104120
   MetaNetX MNXR32039

4. 4-Hydroxy-L-threonine synthase, EC 4.2.3.1
   Water + O-Phospho-4-hydroxy-L-threonine -> 4-Hydroxy-L-threonine + hydrogenphosphate  (cytoplasm)
   Genes: H164_RS0113030
   MetaNetX MNXR239

5. NAD-dependent threonine 4-phosphate dehydrogenase, EC 1.1.1.262
   Nicotinamide adenine dinucleotide + O-Phospho-4-hydroxy-L-threonine <-> 2-Amino-3-oxo-4-phosphonooxybutyrate + proton + Nicotinamide adenine dinucleotide - reduced  (cytoplasm)
   Genes: H164_RS0102030
   MetaNetX MNXR85368

6. Pyridoxamine Kinase, EC 2.7.1.35
   ATP + Pyridoxamine -> ADP + proton + Pyridoxamine 5-phosphate  (cytoplasm)
   Genes: H164_RS0109615
   Rhea 25107; KEGG R02493; MetaNetX MNXR103357

7. Pyridoxal Kinase, EC 2.7.1.35
   ATP + Pyridoxal -> ADP + proton + Pyridoxal 5-phosphate  (cytoplasm)
   Genes: H164_RS0109615
   Rhea 10227; KEGG R00174; MetaNetX MNXR103361

8. Pyridoxine Kinase, EC 2.7.1.35
   ATP + Pyridoxine -> ADP + proton + Pyridoxine 5-phosphate  (cytoplasm)
   Genes: H164_RS0109615
   Rhea 25111; KEGG R01909; MetaNetX MNXR103362

Genes: H164_RS0113030, H164_RS0104880, H164_RS0104120, H164_RS0102030, H164_RS0102315, H164_RS0102310, H164_RS0109615